Glucosinolate biosynthesis in an organism or community that the file does not name
Subsystem of 1496.3138.PATRIC.KEGGprot.bhi (csbl/cdifficile_diet_interactions), a genome-scale metabolic model of an organism or community that the file does not name. It holds 6 reactions and 1 gene.
The model file names no subsystems; reactions are grouped by the subsystem or pathway that their identifiers have in BiGG, VMH, KEGG or MetaCyc, so a group may be only a fragment of its pathway.
Identifiers like cdf:CD630_09900 are KEGG genes, often of other species, which seem to stand in for this genome's matching genes.

- 2-(2'-Methylthio)ethylmalate <-> 3-(2'-Methylthio)ethylmalate in the cytosol. 2-(2'-methylthio)ethylmalate hydroxymutase (EC 5.4.4.-), encoded by cdf:CD630_09900.
- 2-(7'-Methylthio)heptylmalate <-> 3-(7'-Methylthio)heptylmalate in the cytosol. 2-(3'-methylthio)heptylmalate hydroxymutase (EC 5.4.4.-), encoded by cdf:CD630_09900.
- 2-(4'-Methylthio)butylmalate <-> 3-(4'-Methylthio)butylmalate in the cytosol. 2-(3'-methylthio)butylmalate hydroxymutase (EC 5.4.4.-), encoded by cdf:CD630_09900.
- 2-(5'-Methylthio)pentylmalate <-> 3-(5'-Methylthio)pentylmalate in the cytosol. 2-(3'-methylthio)pentylmalate hydroxymutase (EC 5.4.4.-), encoded by cdf:CD630_09900.
- 2-(6'-Methylthio)hexylmalate <-> 3-(6'-Methylthio)hexylmalate in the cytosol. 2-(3'-methylthio)hexylmalate hydroxymutase (EC 5.4.4.-), encoded by cdf:CD630_09900.
- 2-(3'-Methylthio)propylmalate <-> 3-(3'-Methylthio)propylmalate in the cytosol. 2-(3'-methylthio)propylmalate hydroxymutase (EC 5.4.4.-), encoded by cdf:CD630_09900.